indra_model (kingfish777/admodexec): Reactions with no subsystem (part 4 of 5)
Organism: an organism or community that the file does not name
1178 reactions.

706. potassium perchlorate degrades APOE (r1077)
   potassium_perchlorate() + APOE(lsr=None, lrp1=1, activity='inactive', S314='p') ._br_LRP1(apolipoprotein=1) → potassium_perchlorate()  (default)

707. potassium perchlorate degrades APOE (r1166)
   potassium_perchlorate() + APOE(lsr=2, lrp1=1, activity='inactive', S314='p') ._br_LRP1(apolipoprotein=1) ._br_LSR(apolipoprotein=2) → potassium_perchlorate()  (default)

708. tobacco tar degrades APOE (r287)
   APOE(lsr=None, lrp1=None, activity='inactive', S314='u') + tobacco_tar() → tobacco_tar()  (default)

709. tobacco tar degrades APOE (r876)
   tobacco_tar() + APOE(lsr=1, lrp1=None, activity='inactive', S314='u') ._br_LSR(apolipoprotein=1) → tobacco_tar()  (default)

710. tobacco tar degrades APOE (r877)
   tobacco_tar() + APOE(lsr=None, lrp1=1, activity='inactive', S314='u') ._br_LRP1(apolipoprotein=1) → tobacco_tar()  (default)

711. tobacco tar degrades APOE (r878)
   tobacco_tar() + APOE(lsr=None, lrp1=None, activity='inactive', S314='p') → tobacco_tar()  (default)

712. tobacco tar degrades APOE (r1078)
   tobacco_tar() + APOE(lsr=2, lrp1=1, activity='inactive', S314='u') ._br_LRP1(apolipoprotein=1) ._br_LSR(apolipoprotein=2) → tobacco_tar()  (default)

713. tobacco tar degrades APOE (r1079)
   tobacco_tar() + APOE(lsr=1, lrp1=None, activity='inactive', S314='p') ._br_LSR(apolipoprotein=1) → tobacco_tar()  (default)

714. tobacco tar degrades APOE (r1080)
   tobacco_tar() + APOE(lsr=None, lrp1=1, activity='inactive', S314='p') ._br_LRP1(apolipoprotein=1) → tobacco_tar()  (default)

715. tobacco tar degrades APOE (r1167)
   tobacco_tar() + APOE(lsr=2, lrp1=1, activity='inactive', S314='p') ._br_LRP1(apolipoprotein=1) ._br_LSR(apolipoprotein=2) → tobacco_tar()  (default)

716. S 1 2 dichlorovinyl N acetylcysteine degrades APOE (r292)
   APOE(lsr=None, lrp1=None, activity='inactive', S314='u') + S 1 2 dichlorovinyl N acetylcysteine() → S 1 2 dichlorovinyl N acetylcysteine()  (default)

717. S 1 2 dichlorovinyl N acetylcysteine degrades APOE (r879)
   S 1 2 dichlorovinyl N acetylcysteine() + APOE(lsr=1, lrp1=None, activity='inactive', S314='u') ._br_LSR(apolipoprotein=1) → S 1 2 dichlorovinyl N acetylcysteine()  (default)

718. S 1 2 dichlorovinyl N acetylcysteine degrades APOE (r880)
   S 1 2 dichlorovinyl N acetylcysteine() + APOE(lsr=None, lrp1=1, activity='inactive', S314='u') ._br_LRP1(apolipoprotein=1) → S 1 2 dichlorovinyl N acetylcysteine()  (default)

719. S 1 2 dichlorovinyl N acetylcysteine degrades APOE (r881)
   S 1 2 dichlorovinyl N acetylcysteine() + APOE(lsr=None, lrp1=None, activity='inactive', S314='p') → S 1 2 dichlorovinyl N acetylcysteine()  (default)

720. S 1 2 dichlorovinyl N acetylcysteine degrades APOE (r1081)
   S 1 2 dichlorovinyl N acetylcysteine() + APOE(lsr=2, lrp1=1, activity='inactive', S314='u') ._br_LRP1(apolipoprotein=1) ._br_LSR(apolipoprotein=2) → S 1 2 dichlorovinyl N acetylcysteine()  (default)

721. S 1 2 dichlorovinyl N acetylcysteine degrades APOE (r1082)
   S 1 2 dichlorovinyl N acetylcysteine() + APOE(lsr=1, lrp1=None, activity='inactive', S314='p') ._br_LSR(apolipoprotein=1) → S 1 2 dichlorovinyl N acetylcysteine()  (default)

722. S 1 2 dichlorovinyl N acetylcysteine degrades APOE (r1083)
   S 1 2 dichlorovinyl N acetylcysteine() + APOE(lsr=None, lrp1=1, activity='inactive', S314='p') ._br_LRP1(apolipoprotein=1) → S 1 2 dichlorovinyl N acetylcysteine()  (default)

723. S 1 2 dichlorovinyl N acetylcysteine degrades APOE (r1168)
   S 1 2 dichlorovinyl N acetylcysteine() + APOE(lsr=2, lrp1=1, activity='inactive', S314='p') ._br_LRP1(apolipoprotein=1) ._br_LSR(apolipoprotein=2) → S 1 2 dichlorovinyl N acetylcysteine()  (default)

724. ganoderic acid A degrades APOE (r303)
   APOE(lsr=None, lrp1=None, activity='inactive', S314='u') + ganoderic acid A() → ganoderic acid A()  (default)

725. ganoderic acid A degrades APOE (r882)
   ganoderic acid A() + APOE(lsr=1, lrp1=None, activity='inactive', S314='u') ._br_LSR(apolipoprotein=1) → ganoderic acid A()  (default)

726. ganoderic acid A degrades APOE (r883)
   ganoderic acid A() + APOE(lsr=None, lrp1=1, activity='inactive', S314='u') ._br_LRP1(apolipoprotein=1) → ganoderic acid A()  (default)

727. ganoderic acid A degrades APOE (r884)
   ganoderic acid A() + APOE(lsr=None, lrp1=None, activity='inactive', S314='p') → ganoderic acid A()  (default)

728. ganoderic acid A degrades APOE (r1084)
   ganoderic acid A() + APOE(lsr=2, lrp1=1, activity='inactive', S314='u') ._br_LRP1(apolipoprotein=1) ._br_LSR(apolipoprotein=2) → ganoderic acid A()  (default)

729. ganoderic acid A degrades APOE (r1085)
   ganoderic acid A() + APOE(lsr=1, lrp1=None, activity='inactive', S314='p') ._br_LSR(apolipoprotein=1) → ganoderic acid A()  (default)

730. ganoderic acid A degrades APOE (r1086)
   ganoderic acid A() + APOE(lsr=None, lrp1=1, activity='inactive', S314='p') ._br_LRP1(apolipoprotein=1) → ganoderic acid A()  (default)

731. ganoderic acid A degrades APOE (r1169)
   ganoderic acid A() + APOE(lsr=2, lrp1=1, activity='inactive', S314='p') ._br_LRP1(apolipoprotein=1) ._br_LSR(apolipoprotein=2) → ganoderic acid A()  (default)

732. APOE produces nitric oxide (r637)
   APOE(lsr=None, lrp1=None, activity='inactive', S314='u') → APOE(lsr=None, lrp1=None, activity='inactive', S314='u') + nitric_oxide()  (default)

733. APOE produces ACHE (r638)
   APOE(lsr=None, lrp1=None, activity='inactive', S314='u') → APOE(lsr=None, lrp1=None, activity='inactive', S314='u') + ACHE()  (default)

734. APOE produces CHRM2 (r639)
   APOE(lsr=None, lrp1=None, activity='inactive', S314='u') → APOE(lsr=None, lrp1=None, activity='inactive', S314='u') + CHRM2()  (default)

735. CSNK2A1 phosphorylation APOE S314 (r705)
   APOE(lsr=None, lrp1=None, activity='inactive', S314='u') + CSNK2A1() → CSNK2A1() + APOE(lsr=None, lrp1=None, activity='inactive', S314='p')  (default)

736. CSNK2A1 phosphorylation APOE S314 (r907)
   CSNK2A1() + APOE(lsr=1, lrp1=None, activity='inactive', S314='u') ._br_LSR(apolipoprotein=1) → CSNK2A1() + APOE(lsr=1, lrp1=None, activity='inactive', S314='p') ._br_LSR(apolipoprotein=1)  (default)

737. CSNK2A1 phosphorylation APOE S314 (r908)
   CSNK2A1() + APOE(lsr=None, lrp1=1, activity='inactive', S314='u') ._br_LRP1(apolipoprotein=1) → CSNK2A1() + APOE(lsr=None, lrp1=1, activity='inactive', S314='p') ._br_LRP1(apolipoprotein=1)  (default)

738. CSNK2A1 phosphorylation APOE S314 (r1110)
   CSNK2A1() + APOE(lsr=2, lrp1=1, activity='inactive', S314='u') ._br_LRP1(apolipoprotein=1) ._br_LSR(apolipoprotein=2) → CSNK2A1() + APOE(lsr=2, lrp1=1, activity='inactive', S314='p') ._br_LRP1(apolipoprotein=1) ._br_LSR(apolipoprotein=2)  (default)

739. lead atom degrades APOE (r1122)
   lead_atom() + APOE(lsr=2, lrp1=1, activity='inactive', S314='p') ._br_LRP1(apolipoprotein=1) ._br_LSR(apolipoprotein=2) → lead_atom()  (default)

740. lead atom degrades APOE (r741)
   lead_atom() + APOE(lsr=1, lrp1=None, activity='inactive', S314='u') ._br_LSR(apolipoprotein=1) → lead_atom()  (default)

741. lead atom degrades APOE (r742)
   lead_atom() + APOE(lsr=None, lrp1=1, activity='inactive', S314='u') ._br_LRP1(apolipoprotein=1) → lead_atom()  (default)

742. lead atom degrades APOE (r743)
   lead_atom() + APOE(lsr=None, lrp1=None, activity='inactive', S314='p') → lead_atom()  (default)

743. lead atom degrades APOE (r943)
   lead_atom() + APOE(lsr=2, lrp1=1, activity='inactive', S314='u') ._br_LRP1(apolipoprotein=1) ._br_LSR(apolipoprotein=2) → lead_atom()  (default)

744. lead atom degrades APOE (r944)
   lead_atom() + APOE(lsr=1, lrp1=None, activity='inactive', S314='p') ._br_LSR(apolipoprotein=1) → lead_atom()  (default)

745. lead atom degrades APOE (r945)
   lead_atom() + APOE(lsr=None, lrp1=1, activity='inactive', S314='p') ._br_LRP1(apolipoprotein=1) → lead_atom()  (default)

746. aflatoxin B1 degrades APOE (r1123)
   aflatoxin_B1() + APOE(lsr=2, lrp1=1, activity='inactive', S314='p') ._br_LRP1(apolipoprotein=1) ._br_LSR(apolipoprotein=2) → aflatoxin_B1()  (default)

747. aflatoxin B1 degrades APOE (r744)
   aflatoxin_B1() + APOE(lsr=1, lrp1=None, activity='inactive', S314='u') ._br_LSR(apolipoprotein=1) → aflatoxin_B1()  (default)

748. aflatoxin B1 degrades APOE (r745)
   aflatoxin_B1() + APOE(lsr=None, lrp1=1, activity='inactive', S314='u') ._br_LRP1(apolipoprotein=1) → aflatoxin_B1()  (default)

749. aflatoxin B1 degrades APOE (r746)
   aflatoxin_B1() + APOE(lsr=None, lrp1=None, activity='inactive', S314='p') → aflatoxin_B1()  (default)

750. aflatoxin B1 degrades APOE (r946)
   aflatoxin_B1() + APOE(lsr=2, lrp1=1, activity='inactive', S314='u') ._br_LRP1(apolipoprotein=1) ._br_LSR(apolipoprotein=2) → aflatoxin_B1()  (default)

751. aflatoxin B1 degrades APOE (r947)
   aflatoxin_B1() + APOE(lsr=1, lrp1=None, activity='inactive', S314='p') ._br_LSR(apolipoprotein=1) → aflatoxin_B1()  (default)

752. aflatoxin B1 degrades APOE (r948)
   aflatoxin_B1() + APOE(lsr=None, lrp1=1, activity='inactive', S314='p') ._br_LRP1(apolipoprotein=1) → aflatoxin_B1()  (default)

753. cobalt atom degrades APOE (r1125)
   cobalt_atom() + APOE(lsr=2, lrp1=1, activity='inactive', S314='p') ._br_LRP1(apolipoprotein=1) ._br_LSR(apolipoprotein=2) → cobalt_atom()  (default)

754. cobalt atom produces MT2A (r408)
   cobalt_atom() → MT2A() + cobalt_atom()  (default)

755. cobalt atom degrades APOE (r750)
   cobalt_atom() + APOE(lsr=1, lrp1=None, activity='inactive', S314='u') ._br_LSR(apolipoprotein=1) → cobalt_atom()  (default)

756. cobalt atom degrades APOE (r751)
   cobalt_atom() + APOE(lsr=None, lrp1=1, activity='inactive', S314='u') ._br_LRP1(apolipoprotein=1) → cobalt_atom()  (default)

757. cobalt atom degrades APOE (r752)
   cobalt_atom() + APOE(lsr=None, lrp1=None, activity='inactive', S314='p') → cobalt_atom()  (default)

758. cobalt atom degrades APOE (r952)
   cobalt_atom() + APOE(lsr=2, lrp1=1, activity='inactive', S314='u') ._br_LRP1(apolipoprotein=1) ._br_LSR(apolipoprotein=2) → cobalt_atom()  (default)

759. cobalt atom degrades APOE (r953)
   cobalt_atom() + APOE(lsr=1, lrp1=None, activity='inactive', S314='p') ._br_LSR(apolipoprotein=1) → cobalt_atom()  (default)

760. cobalt atom degrades APOE (r954)
   cobalt_atom() + APOE(lsr=None, lrp1=1, activity='inactive', S314='p') ._br_LRP1(apolipoprotein=1) → cobalt_atom()  (default)

761. cisplatin degrades APOE (r1126)
   cisplatin() + APOE(lsr=2, lrp1=1, activity='inactive', S314='p') ._br_LRP1(apolipoprotein=1) ._br_LSR(apolipoprotein=2) → cisplatin()  (default)

762. cisplatin degrades APOE (r753)
   cisplatin() + APOE(lsr=1, lrp1=None, activity='inactive', S314='u') ._br_LSR(apolipoprotein=1) → cisplatin()  (default)

763. cisplatin degrades APOE (r754)
   cisplatin() + APOE(lsr=None, lrp1=1, activity='inactive', S314='u') ._br_LRP1(apolipoprotein=1) → cisplatin()  (default)

764. cisplatin degrades APOE (r755)
   cisplatin() + APOE(lsr=None, lrp1=None, activity='inactive', S314='p') → cisplatin()  (default)

765. cisplatin degrades APOE (r955)
   cisplatin() + APOE(lsr=2, lrp1=1, activity='inactive', S314='u') ._br_LRP1(apolipoprotein=1) ._br_LSR(apolipoprotein=2) → cisplatin()  (default)

766. cisplatin degrades APOE (r956)
   cisplatin() + APOE(lsr=1, lrp1=None, activity='inactive', S314='p') ._br_LSR(apolipoprotein=1) → cisplatin()  (default)

767. cisplatin degrades APOE (r957)
   cisplatin() + APOE(lsr=None, lrp1=1, activity='inactive', S314='p') ._br_LRP1(apolipoprotein=1) → cisplatin()  (default)

768. nickel atom degrades APOE (r1127)
   nickel_atom() + APOE(lsr=2, lrp1=1, activity='inactive', S314='p') ._br_LRP1(apolipoprotein=1) ._br_LSR(apolipoprotein=2) → nickel_atom()  (default)

769. nickel atom produces MT2A (r416)
   nickel_atom() → MT2A() + nickel_atom()  (default)

770. nickel atom degrades APOE (r756)
   nickel_atom() + APOE(lsr=1, lrp1=None, activity='inactive', S314='u') ._br_LSR(apolipoprotein=1) → nickel_atom()  (default)

771. nickel atom degrades APOE (r757)
   nickel_atom() + APOE(lsr=None, lrp1=1, activity='inactive', S314='u') ._br_LRP1(apolipoprotein=1) → nickel_atom()  (default)

772. nickel atom degrades APOE (r758)
   nickel_atom() + APOE(lsr=None, lrp1=None, activity='inactive', S314='p') → nickel_atom()  (default)

773. nickel atom degrades APOE (r958)
   nickel_atom() + APOE(lsr=2, lrp1=1, activity='inactive', S314='u') ._br_LRP1(apolipoprotein=1) ._br_LSR(apolipoprotein=2) → nickel_atom()  (default)

774. nickel atom degrades APOE (r959)
   nickel_atom() + APOE(lsr=1, lrp1=None, activity='inactive', S314='p') ._br_LSR(apolipoprotein=1) → nickel_atom()  (default)

775. nickel atom degrades APOE (r960)
   nickel_atom() + APOE(lsr=None, lrp1=1, activity='inactive', S314='p') ._br_LRP1(apolipoprotein=1) → nickel_atom()  (default)

776. methylmercury chloride degrades APOE (r1128)
   methylmercury_chloride() + APOE(lsr=2, lrp1=1, activity='inactive', S314='p') ._br_LRP1(apolipoprotein=1) ._br_LSR(apolipoprotein=2) → methylmercury_chloride()  (default)

777. methylmercury chloride degrades APOE (r759)
   methylmercury_chloride() + APOE(lsr=1, lrp1=None, activity='inactive', S314='u') ._br_LSR(apolipoprotein=1) → methylmercury_chloride()  (default)

778. methylmercury chloride degrades APOE (r760)
   methylmercury_chloride() + APOE(lsr=None, lrp1=1, activity='inactive', S314='u') ._br_LRP1(apolipoprotein=1) → methylmercury_chloride()  (default)

779. methylmercury chloride degrades APOE (r761)
   methylmercury_chloride() + APOE(lsr=None, lrp1=None, activity='inactive', S314='p') → methylmercury_chloride()  (default)

780. methylmercury chloride degrades APOE (r961)
   methylmercury_chloride() + APOE(lsr=2, lrp1=1, activity='inactive', S314='u') ._br_LRP1(apolipoprotein=1) ._br_LSR(apolipoprotein=2) → methylmercury_chloride()  (default)

781. methylmercury chloride degrades APOE (r962)
   methylmercury_chloride() + APOE(lsr=1, lrp1=None, activity='inactive', S314='p') ._br_LSR(apolipoprotein=1) → methylmercury_chloride()  (default)

782. methylmercury chloride degrades APOE (r963)
   methylmercury_chloride() + APOE(lsr=None, lrp1=1, activity='inactive', S314='p') ._br_LRP1(apolipoprotein=1) → methylmercury_chloride()  (default)

783. sodium arsenite degrades APOE (r1129)
   sodium_arsenite() + APOE(lsr=2, lrp1=1, activity='inactive', S314='p') ._br_LRP1(apolipoprotein=1) ._br_LSR(apolipoprotein=2) → sodium_arsenite()  (default)

784. sodium arsenite degrades APOE (r762)
   sodium_arsenite() + APOE(lsr=1, lrp1=None, activity='inactive', S314='u') ._br_LSR(apolipoprotein=1) → sodium_arsenite()  (default)

785. sodium arsenite degrades APOE (r763)
   sodium_arsenite() + APOE(lsr=None, lrp1=1, activity='inactive', S314='u') ._br_LRP1(apolipoprotein=1) → sodium_arsenite()  (default)

786. sodium arsenite degrades APOE (r764)
   sodium_arsenite() + APOE(lsr=None, lrp1=None, activity='inactive', S314='p') → sodium_arsenite()  (default)

787. sodium arsenite degrades APOE (r964)
   sodium_arsenite() + APOE(lsr=2, lrp1=1, activity='inactive', S314='u') ._br_LRP1(apolipoprotein=1) ._br_LSR(apolipoprotein=2) → sodium_arsenite()  (default)

788. sodium arsenite degrades APOE (r965)
   sodium_arsenite() + APOE(lsr=1, lrp1=None, activity='inactive', S314='p') ._br_LSR(apolipoprotein=1) → sodium_arsenite()  (default)

789. sodium arsenite degrades APOE (r966)
   sodium_arsenite() + APOE(lsr=None, lrp1=1, activity='inactive', S314='p') ._br_LRP1(apolipoprotein=1) → sodium_arsenite()  (default)

790. APOE degrades Oxidized Low Density Lipoprotein (r1163)
   Oxidized Low Density Lipoprotein() + APOE(lsr=2, lrp1=1, activity='inactive', S314='p') ._br_LRP1(apolipoprotein=1) ._br_LSR(apolipoprotein=2) → APOE(lsr=2, lrp1=1, activity='inactive', S314='p') ._br_LRP1(apolipoprotein=1) ._br_LSR(apolipoprotein=2)  (default)

791. APOE degrades reactive oxygen species (r1164)
   reactive oxygen species() + APOE(lsr=2, lrp1=1, activity='inactive', S314='p') ._br_LRP1(apolipoprotein=1) ._br_LSR(apolipoprotein=2) → APOE(lsr=2, lrp1=1, activity='inactive', S314='p') ._br_LRP1(apolipoprotein=1) ._br_LSR(apolipoprotein=2)  (default)

792. APOE degrades PON2 (r1165)
   PON2() + APOE(lsr=2, lrp1=1, activity='inactive', S314='p') ._br_LRP1(apolipoprotein=1) ._br_LSR(apolipoprotein=2) → APOE(lsr=2, lrp1=1, activity='inactive', S314='p') ._br_LRP1(apolipoprotein=1) ._br_LSR(apolipoprotein=2)  (default)

793. jinfukang degrades APOE (r1170)
   jinfukang() + APOE(lsr=2, lrp1=1, activity='inactive', S314='p') ._br_LRP1(apolipoprotein=1) ._br_LSR(apolipoprotein=2) → jinfukang()  (default)

794. jinfukang degrades APOE (r885)
   jinfukang() + APOE(lsr=1, lrp1=None, activity='inactive', S314='u') ._br_LSR(apolipoprotein=1) → jinfukang()  (default)

795. jinfukang degrades APOE (r886)
   jinfukang() + APOE(lsr=None, lrp1=1, activity='inactive', S314='u') ._br_LRP1(apolipoprotein=1) → jinfukang()  (default)

796. jinfukang degrades APOE (r887)
   jinfukang() + APOE(lsr=None, lrp1=None, activity='inactive', S314='p') → jinfukang()  (default)

797. jinfukang degrades APOE (r1087)
   jinfukang() + APOE(lsr=2, lrp1=1, activity='inactive', S314='u') ._br_LRP1(apolipoprotein=1) ._br_LSR(apolipoprotein=2) → jinfukang()  (default)

798. jinfukang degrades APOE (r1088)
   jinfukang() + APOE(lsr=1, lrp1=None, activity='inactive', S314='p') ._br_LSR(apolipoprotein=1) → jinfukang()  (default)

799. jinfukang degrades APOE (r1089)
   jinfukang() + APOE(lsr=None, lrp1=1, activity='inactive', S314='p') ._br_LRP1(apolipoprotein=1) → jinfukang()  (default)

800. APOE produces nitric oxide (r1174)
   APOE(lsr=2, lrp1=1, activity='inactive', S314='p') ._br_LRP1(apolipoprotein=1) ._br_LSR(apolipoprotein=2) → nitric_oxide() + APOE(lsr=2, lrp1=1, activity='inactive', S314='p') ._br_LRP1(apolipoprotein=1) ._br_LSR(apolipoprotein=2)  (default)

801. APOE produces ACHE (r1175)
   APOE(lsr=2, lrp1=1, activity='inactive', S314='p') ._br_LRP1(apolipoprotein=1) ._br_LSR(apolipoprotein=2) → ACHE() + APOE(lsr=2, lrp1=1, activity='inactive', S314='p') ._br_LRP1(apolipoprotein=1) ._br_LSR(apolipoprotein=2)  (default)

802. APOE produces CHRM2 (r1176)
   APOE(lsr=2, lrp1=1, activity='inactive', S314='p') ._br_LRP1(apolipoprotein=1) ._br_LSR(apolipoprotein=2) → CHRM2() + APOE(lsr=2, lrp1=1, activity='inactive', S314='p') ._br_LRP1(apolipoprotein=1) ._br_LSR(apolipoprotein=2)  (default)

803. tungsten molecular entity degrades CHRM2 (r105)
   CHRM2() + tungsten molecular entity() → tungsten molecular entity()  (default)

804. tungsten molecular entity produces MT2A (r458)
   tungsten molecular entity() → MT2A() + tungsten molecular entity()  (default)

805. APOE LRP1 produces cyclic AMP (r1177)
   APOE(lsr=2, lrp1=1, activity='inactive', S314='p') ._br_LRP1(apolipoprotein=1) ._br_LSR(apolipoprotein=2) → cyclic_AMP() + APOE(lsr=2, lrp1=1, activity='inactive', S314='p') ._br_LRP1(apolipoprotein=1) ._br_LSR(apolipoprotein=2)  (default)

806. APOE_LRP1_bind + APOE_LRP1_dissociate (r719)
   LRP1(apolipoprotein=None) + APOE(lsr=None, lrp1=None, activity='inactive', S314='p') ⇌ APOE(lsr=None, lrp1=1, activity='inactive', S314='p') ._br_LRP1(apolipoprotein=1)  (default)

807. APOE activates tumor cell invasion activity (r913)
   tumor cell invasion(activity='inactive') + APOE(lsr=None, lrp1=1, activity='inactive', S314='p') ._br_LRP1(apolipoprotein=1) → tumor cell invasion(activity='active') + APOE(lsr=None, lrp1=1, activity='inactive', S314='p') ._br_LRP1(apolipoprotein=1)  (default)

808. APOE activates endocytosis activity (r916)
   endocytosis(activity='inactive') + APOE(lsr=None, lrp1=1, activity='inactive', S314='p') ._br_LRP1(apolipoprotein=1) → endocytosis(activity='active') + APOE(lsr=None, lrp1=1, activity='inactive', S314='p') ._br_LRP1(apolipoprotein=1)  (default)

809. APOE degrades Oxidized Low Density Lipoprotein (r1068)
   Oxidized Low Density Lipoprotein() + APOE(lsr=None, lrp1=1, activity='inactive', S314='p') ._br_LRP1(apolipoprotein=1) → APOE(lsr=None, lrp1=1, activity='inactive', S314='p') ._br_LRP1(apolipoprotein=1)  (default)

810. APOE degrades reactive oxygen species (r1071)
   reactive oxygen species() + APOE(lsr=None, lrp1=1, activity='inactive', S314='p') ._br_LRP1(apolipoprotein=1) → APOE(lsr=None, lrp1=1, activity='inactive', S314='p') ._br_LRP1(apolipoprotein=1)  (default)

811. APOE degrades PON2 (r1074)
   PON2() + APOE(lsr=None, lrp1=1, activity='inactive', S314='p') ._br_LRP1(apolipoprotein=1) → APOE(lsr=None, lrp1=1, activity='inactive', S314='p') ._br_LRP1(apolipoprotein=1)  (default)

812. APOE produces nitric oxide (r1101)
   APOE(lsr=None, lrp1=1, activity='inactive', S314='p') ._br_LRP1(apolipoprotein=1) → nitric_oxide() + APOE(lsr=None, lrp1=1, activity='inactive', S314='p') ._br_LRP1(apolipoprotein=1)  (default)

813. APOE produces ACHE (r1104)
   APOE(lsr=None, lrp1=1, activity='inactive', S314='p') ._br_LRP1(apolipoprotein=1) → ACHE() + APOE(lsr=None, lrp1=1, activity='inactive', S314='p') ._br_LRP1(apolipoprotein=1)  (default)

814. APOE produces CHRM2 (r1107)
   APOE(lsr=None, lrp1=1, activity='inactive', S314='p') ._br_LRP1(apolipoprotein=1) → CHRM2() + APOE(lsr=None, lrp1=1, activity='inactive', S314='p') ._br_LRP1(apolipoprotein=1)  (default)

815. APOE LRP1 produces cyclic AMP (r1109)
   APOE(lsr=None, lrp1=1, activity='inactive', S314='p') ._br_LRP1(apolipoprotein=1) → cyclic_AMP() + APOE(lsr=None, lrp1=1, activity='inactive', S314='p') ._br_LRP1(apolipoprotein=1)  (default)

816. LSR_APOE_bind + LSR_APOE_dissociate (r717)
   LSR(apolipoprotein=None) + APOE(lsr=None, lrp1=None, activity='inactive', S314='p') ⇌ APOE(lsr=1, lrp1=None, activity='inactive', S314='p') ._br_LSR(apolipoprotein=1)  (default)

817. LSR activates AD activity (r910)
   AD(activity='inactive') + APOE(lsr=1, lrp1=None, activity='inactive', S314='p') ._br_LSR(apolipoprotein=1) → AD(activity='active') + APOE(lsr=1, lrp1=None, activity='inactive', S314='p') ._br_LSR(apolipoprotein=1)  (default)

818. APOE activates tumor cell invasion activity (r912)
   tumor cell invasion(activity='inactive') + APOE(lsr=1, lrp1=None, activity='inactive', S314='p') ._br_LSR(apolipoprotein=1) → tumor cell invasion(activity='active') + APOE(lsr=1, lrp1=None, activity='inactive', S314='p') ._br_LSR(apolipoprotein=1)  (default)

819. APOE activates endocytosis activity (r915)
   endocytosis(activity='inactive') + APOE(lsr=1, lrp1=None, activity='inactive', S314='p') ._br_LSR(apolipoprotein=1) → endocytosis(activity='active') + APOE(lsr=1, lrp1=None, activity='inactive', S314='p') ._br_LSR(apolipoprotein=1)  (default)

820. APOE degrades Oxidized Low Density Lipoprotein (r1067)
   Oxidized Low Density Lipoprotein() + APOE(lsr=1, lrp1=None, activity='inactive', S314='p') ._br_LSR(apolipoprotein=1) → APOE(lsr=1, lrp1=None, activity='inactive', S314='p') ._br_LSR(apolipoprotein=1)  (default)

821. APOE degrades reactive oxygen species (r1070)
   reactive oxygen species() + APOE(lsr=1, lrp1=None, activity='inactive', S314='p') ._br_LSR(apolipoprotein=1) → APOE(lsr=1, lrp1=None, activity='inactive', S314='p') ._br_LSR(apolipoprotein=1)  (default)

822. APOE degrades PON2 (r1073)
   PON2() + APOE(lsr=1, lrp1=None, activity='inactive', S314='p') ._br_LSR(apolipoprotein=1) → APOE(lsr=1, lrp1=None, activity='inactive', S314='p') ._br_LSR(apolipoprotein=1)  (default)

823. APOE produces nitric oxide (r1100)
   APOE(lsr=1, lrp1=None, activity='inactive', S314='p') ._br_LSR(apolipoprotein=1) → nitric_oxide() + APOE(lsr=1, lrp1=None, activity='inactive', S314='p') ._br_LSR(apolipoprotein=1)  (default)

824. APOE produces ACHE (r1103)
   APOE(lsr=1, lrp1=None, activity='inactive', S314='p') ._br_LSR(apolipoprotein=1) → ACHE() + APOE(lsr=1, lrp1=None, activity='inactive', S314='p') ._br_LSR(apolipoprotein=1)  (default)

825. APOE produces CHRM2 (r1106)
   APOE(lsr=1, lrp1=None, activity='inactive', S314='p') ._br_LSR(apolipoprotein=1) → CHRM2() + APOE(lsr=1, lrp1=None, activity='inactive', S314='p') ._br_LSR(apolipoprotein=1)  (default)

826. APOE activates tumor cell invasion activity (r709)
   tumor cell invasion(activity='inactive') + APOE(lsr=None, lrp1=None, activity='inactive', S314='p') → tumor cell invasion(activity='active') + APOE(lsr=None, lrp1=None, activity='inactive', S314='p')  (default)

827. APOE activates endocytosis activity (r712)
   endocytosis(activity='inactive') + APOE(lsr=None, lrp1=None, activity='inactive', S314='p') → endocytosis(activity='active') + APOE(lsr=None, lrp1=None, activity='inactive', S314='p')  (default)

828. APOE degrades Oxidized Low Density Lipoprotein (r866)
   Oxidized Low Density Lipoprotein() + APOE(lsr=None, lrp1=None, activity='inactive', S314='p') → APOE(lsr=None, lrp1=None, activity='inactive', S314='p')  (default)

829. APOE degrades reactive oxygen species (r869)
   reactive oxygen species() + APOE(lsr=None, lrp1=None, activity='inactive', S314='p') → APOE(lsr=None, lrp1=None, activity='inactive', S314='p')  (default)

830. APOE degrades PON2 (r872)
   PON2() + APOE(lsr=None, lrp1=None, activity='inactive', S314='p') → APOE(lsr=None, lrp1=None, activity='inactive', S314='p')  (default)

831. APOE produces nitric oxide (r899)
   APOE(lsr=None, lrp1=None, activity='inactive', S314='p') → nitric_oxide() + APOE(lsr=None, lrp1=None, activity='inactive', S314='p')  (default)

832. APOE produces ACHE (r902)
   APOE(lsr=None, lrp1=None, activity='inactive', S314='p') → ACHE() + APOE(lsr=None, lrp1=None, activity='inactive', S314='p')  (default)

833. APOE produces CHRM2 (r905)
   APOE(lsr=None, lrp1=None, activity='inactive', S314='p') → CHRM2() + APOE(lsr=None, lrp1=None, activity='inactive', S314='p')  (default)

834. Plant Extracts produces PON2 (r701)
   Plant_Extracts() → PON2() + Plant_Extracts()  (default)

835. methyl methanesulfonate degrades PON2 (r50)
   PON2() + methyl_methanesulfonate() → methyl_methanesulfonate()  (default)

836. selenium atom degrades PON2 (r55)
   PON2() + selenium_atom() → selenium_atom()  (default)

837. selenium atom produces APOE (r405)
   selenium_atom() → APOE(lsr=None, lrp1=None, activity='inactive', S314='u') + selenium_atom()  (default)

838. tunicamycin degrades PON2 (r84)
   PON2() + tunicamycin() → tunicamycin()  (default)

839. tunicamycin produces VEGFA (r432)
   tunicamycin() → VEGFA() + tunicamycin()  (default)

840. dicrotophos degrades PON2 (r124)
   PON2() + dicrotophos() → dicrotophos()  (default)

841. rosiglitazone degrades PON2 (r178)
   PON2() + rosiglitazone() → rosiglitazone()  (default)

842. rosiglitazone produces VEGFA (r522)
   rosiglitazone() → VEGFA() + rosiglitazone()  (default)

843. rosiglitazone produces APOE (r523)
   rosiglitazone() → APOE(lsr=None, lrp1=None, activity='inactive', S314='u') + rosiglitazone()  (default)

844. tert butyl hydroperoxide degrades PON2 (r206)
   PON2() + tert butyl hydroperoxide() → tert butyl hydroperoxide()  (default)

845. tert butyl hydroperoxide produces VEGFA (r561)
   tert butyl hydroperoxide() → VEGFA() + tert butyl hydroperoxide()  (default)

846. tert butyl hydroperoxide produces APOE (r562)
   tert butyl hydroperoxide() → APOE(lsr=None, lrp1=None, activity='inactive', S314='u') + tert butyl hydroperoxide()  (default)

847. tert butyl hydroperoxide produces MT2A (r563)
   tert butyl hydroperoxide() → MT2A() + tert butyl hydroperoxide()  (default)

848. p4 5 5 8 8 tetramethyl 5 6 7 8 tetrahydronaphthalen 2 yl carbonyl amino benzoic acid degrades PON2 (r209)
   PON2() + p4 5 5 8 8 tetramethyl 5 6 7 8 tetrahydronaphthalen 2 yl carbonyl amino benzoic acid() → p4 5 5 8 8 tetramethyl 5 6 7 8 tetrahydronaphthalen 2 yl carbonyl amino benzoic acid()  (default)

849. thapsigargin degrades PON2 (r261)
   PON2() + thapsigargin() → thapsigargin()  (default)

850. thapsigargin produces VEGFA (r603)
   thapsigargin() → VEGFA() + thapsigargin()  (default)

851. O O diethyl O 3 5 6 trichloro 2 pyridyl phosphate degrades PON2 (r285)
   PON2() + O O diethyl O 3 5 6 trichloro 2 pyridyl phosphate() → O O diethyl O 3 5 6 trichloro 2 pyridyl phosphate()  (default)

852. Uranium Compounds degrades PON2 (r331)
   PON2() + Uranium_Compounds() → Uranium_Compounds()  (default)

853. APOE degrades PON2 (r870)
   PON2() + APOE(lsr=1, lrp1=None, activity='inactive', S314='u') ._br_LSR(apolipoprotein=1) → APOE(lsr=1, lrp1=None, activity='inactive', S314='u') ._br_LSR(apolipoprotein=1)  (default)

854. APOE_LRP1_bind + APOE_LRP1_dissociate (r718)
   LRP1(apolipoprotein=None) + APOE(lsr=1, lrp1=None, activity='inactive', S314='u') ._br_LSR(apolipoprotein=1) ⇌ APOE(lsr=2, lrp1=1, activity='inactive', S314='u') ._br_LRP1(apolipoprotein=1) ._br_LSR(apolipoprotein=2)  (default)

855. LSR_APOE_bind + LSR_APOE_dissociate (r716)
   LSR(apolipoprotein=None) + APOE(lsr=None, lrp1=1, activity='inactive', S314='u') ._br_LRP1(apolipoprotein=1) ⇌ APOE(lsr=2, lrp1=1, activity='inactive', S314='u') ._br_LRP1(apolipoprotein=1) ._br_LSR(apolipoprotein=2)  (default)

856. LSR activates AD activity (r909)
   AD(activity='inactive') + APOE(lsr=2, lrp1=1, activity='inactive', S314='u') ._br_LRP1(apolipoprotein=1) ._br_LSR(apolipoprotein=2) → AD(activity='active') + APOE(lsr=2, lrp1=1, activity='inactive', S314='u') ._br_LRP1(apolipoprotein=1) ._br_LSR(apolipoprotein=2)  (default)

857. APOE activates tumor cell invasion activity (r911)
   tumor cell invasion(activity='inactive') + APOE(lsr=2, lrp1=1, activity='inactive', S314='u') ._br_LRP1(apolipoprotein=1) ._br_LSR(apolipoprotein=2) → tumor cell invasion(activity='active') + APOE(lsr=2, lrp1=1, activity='inactive', S314='u') ._br_LRP1(apolipoprotein=1) ._br_LSR(apolipoprotein=2)  (default)

858. APOE activates endocytosis activity (r914)
   endocytosis(activity='inactive') + APOE(lsr=2, lrp1=1, activity='inactive', S314='u') ._br_LRP1(apolipoprotein=1) ._br_LSR(apolipoprotein=2) → endocytosis(activity='active') + APOE(lsr=2, lrp1=1, activity='inactive', S314='u') ._br_LRP1(apolipoprotein=1) ._br_LSR(apolipoprotein=2)  (default)

859. APOE degrades Oxidized Low Density Lipoprotein (r1066)
   Oxidized Low Density Lipoprotein() + APOE(lsr=2, lrp1=1, activity='inactive', S314='u') ._br_LRP1(apolipoprotein=1) ._br_LSR(apolipoprotein=2) → APOE(lsr=2, lrp1=1, activity='inactive', S314='u') ._br_LRP1(apolipoprotein=1) ._br_LSR(apolipoprotein=2)  (default)

860. APOE degrades reactive oxygen species (r1069)
   reactive oxygen species() + APOE(lsr=2, lrp1=1, activity='inactive', S314='u') ._br_LRP1(apolipoprotein=1) ._br_LSR(apolipoprotein=2) → APOE(lsr=2, lrp1=1, activity='inactive', S314='u') ._br_LRP1(apolipoprotein=1) ._br_LSR(apolipoprotein=2)  (default)

861. APOE degrades PON2 (r1072)
   PON2() + APOE(lsr=2, lrp1=1, activity='inactive', S314='u') ._br_LRP1(apolipoprotein=1) ._br_LSR(apolipoprotein=2) → APOE(lsr=2, lrp1=1, activity='inactive', S314='u') ._br_LRP1(apolipoprotein=1) ._br_LSR(apolipoprotein=2)  (default)

862. APOE produces nitric oxide (r1099)
   APOE(lsr=2, lrp1=1, activity='inactive', S314='u') ._br_LRP1(apolipoprotein=1) ._br_LSR(apolipoprotein=2) → nitric_oxide() + APOE(lsr=2, lrp1=1, activity='inactive', S314='u') ._br_LRP1(apolipoprotein=1) ._br_LSR(apolipoprotein=2)  (default)

863. APOE produces ACHE (r1102)
   APOE(lsr=2, lrp1=1, activity='inactive', S314='u') ._br_LRP1(apolipoprotein=1) ._br_LSR(apolipoprotein=2) → ACHE() + APOE(lsr=2, lrp1=1, activity='inactive', S314='u') ._br_LRP1(apolipoprotein=1) ._br_LSR(apolipoprotein=2)  (default)

864. APOE produces CHRM2 (r1105)
   APOE(lsr=2, lrp1=1, activity='inactive', S314='u') ._br_LRP1(apolipoprotein=1) ._br_LSR(apolipoprotein=2) → CHRM2() + APOE(lsr=2, lrp1=1, activity='inactive', S314='u') ._br_LRP1(apolipoprotein=1) ._br_LSR(apolipoprotein=2)  (default)

865. APOE LRP1 produces cyclic AMP (r1108)
   APOE(lsr=2, lrp1=1, activity='inactive', S314='u') ._br_LRP1(apolipoprotein=1) ._br_LSR(apolipoprotein=2) → cyclic_AMP() + APOE(lsr=2, lrp1=1, activity='inactive', S314='u') ._br_LRP1(apolipoprotein=1) ._br_LSR(apolipoprotein=2)  (default)

866. APOE degrades Oxidized Low Density Lipoprotein (r864)
   Oxidized Low Density Lipoprotein() + APOE(lsr=1, lrp1=None, activity='inactive', S314='u') ._br_LSR(apolipoprotein=1) → APOE(lsr=1, lrp1=None, activity='inactive', S314='u') ._br_LSR(apolipoprotein=1)  (default)

867. APOE degrades reactive oxygen species (r867)
   reactive oxygen species() + APOE(lsr=1, lrp1=None, activity='inactive', S314='u') ._br_LSR(apolipoprotein=1) → APOE(lsr=1, lrp1=None, activity='inactive', S314='u') ._br_LSR(apolipoprotein=1)  (default)

868. APOE produces nitric oxide (r897)
   APOE(lsr=1, lrp1=None, activity='inactive', S314='u') ._br_LSR(apolipoprotein=1) → nitric_oxide() + APOE(lsr=1, lrp1=None, activity='inactive', S314='u') ._br_LSR(apolipoprotein=1)  (default)

869. APOE produces ACHE (r900)
   APOE(lsr=1, lrp1=None, activity='inactive', S314='u') ._br_LSR(apolipoprotein=1) → ACHE() + APOE(lsr=1, lrp1=None, activity='inactive', S314='u') ._br_LSR(apolipoprotein=1)  (default)

870. APOE produces CHRM2 (r903)
   APOE(lsr=1, lrp1=None, activity='inactive', S314='u') ._br_LSR(apolipoprotein=1) → CHRM2() + APOE(lsr=1, lrp1=None, activity='inactive', S314='u') ._br_LSR(apolipoprotein=1)  (default)

871. APOE degrades PON2 (r871)
   PON2() + APOE(lsr=None, lrp1=1, activity='inactive', S314='u') ._br_LRP1(apolipoprotein=1) → APOE(lsr=None, lrp1=1, activity='inactive', S314='u') ._br_LRP1(apolipoprotein=1)  (default)

872. APOE degrades Oxidized Low Density Lipoprotein (r865)
   Oxidized Low Density Lipoprotein() + APOE(lsr=None, lrp1=1, activity='inactive', S314='u') ._br_LRP1(apolipoprotein=1) → APOE(lsr=None, lrp1=1, activity='inactive', S314='u') ._br_LRP1(apolipoprotein=1)  (default)

873. APOE degrades reactive oxygen species (r868)
   reactive oxygen species() + APOE(lsr=None, lrp1=1, activity='inactive', S314='u') ._br_LRP1(apolipoprotein=1) → APOE(lsr=None, lrp1=1, activity='inactive', S314='u') ._br_LRP1(apolipoprotein=1)  (default)

874. APOE produces nitric oxide (r898)
   APOE(lsr=None, lrp1=1, activity='inactive', S314='u') ._br_LRP1(apolipoprotein=1) → nitric_oxide() + APOE(lsr=None, lrp1=1, activity='inactive', S314='u') ._br_LRP1(apolipoprotein=1)  (default)

875. APOE produces ACHE (r901)
   APOE(lsr=None, lrp1=1, activity='inactive', S314='u') ._br_LRP1(apolipoprotein=1) → ACHE() + APOE(lsr=None, lrp1=1, activity='inactive', S314='u') ._br_LRP1(apolipoprotein=1)  (default)

876. APOE produces CHRM2 (r904)
   APOE(lsr=None, lrp1=1, activity='inactive', S314='u') ._br_LRP1(apolipoprotein=1) → CHRM2() + APOE(lsr=None, lrp1=1, activity='inactive', S314='u') ._br_LRP1(apolipoprotein=1)  (default)

877. APOE LRP1 produces cyclic AMP (r906)
   APOE(lsr=None, lrp1=1, activity='inactive', S314='u') ._br_LRP1(apolipoprotein=1) → cyclic_AMP() + APOE(lsr=None, lrp1=1, activity='inactive', S314='u') ._br_LRP1(apolipoprotein=1)  (default)